Cell wall biosynthesis in Staphylococcus aureus LVP2
Subsystem of AGORA2 Staphylococcus aureus LVP2, a genome-scale metabolic model of Staphylococcus aureus LVP2, version 2.01. It holds 71 reactions and 32 genes.

1. CDP-glycerol polyglycerophosphate glycerophosphotransferase
   N-Acetyl-beta-D-mannosaminyl-1,4-N-acetyl-D- glucosaminyldiphosphoundecaprenol + 45 CDPglycerol <=> 45 CMP + 45 H+ + Prenol-45n teichoic acid  (cytosol)
   Genes: unknown gene and G349_RS0103725

2. D-alanine-polyphosphoribitol ligase
   45 D-alanine + 45 ATP + Prenol-45n teichoic acid => 45 AMP + 45 H2O + 45 Diphosphate + Prenol-45n teichoic acid-alanine substituted  (cytosol)
   Genes: G349_RS0107810 and G349_RS0107815 and G349_RS0107820 and G349_RS0107805

3. Teichoic acid D-alanine substituted export
   Peptidoglycan polymer (n-1 subunits) + Prenol-45n teichoic acid-alanine substituted <=> glycerol teichoic acid (n=45), linked, D-ala substituted + Undecaprenyl phosphate  (cytosol)
   Genes: (G349_RS0103715 or G349_RS0110605) and (G349_RS0110610 or G349_RS0103720)

4. UDP-N-acetylglucosamine:undecaprenylphosphate N-acetylglucosamine -1-phosphate transferase, EC 2.7.8.33
   UDP-N-acetyl-alpha-D-glucosamine(2-) + Undecaprenyl phosphate => UMP + Undecaprenyl diphospho N-acetyl-glucosamine  (cytosol)
   Genes: G349_RS0104310

5. Minor teichoic acid synthesis (n=30)
   H2O + 30 UDP-N-acetyl-D-galactosamine(2-) + 30 UDPglucose <=> minor teichoic acid (acetylgalactosamine glucose phosphate, n=30) + 30 UDP + 30 UMP  (cytosol)

6. teichuronic acid n=45 unlinked GalNAc-GlcA repeated
   45 UDP-N-acetyl-D-galactosamine(2-) + 45 UDP-D-glucuronate <=> 45 H+ + teichuronic acid (GlcA + GalNac, 45 repeating unit) + 45 UDP + 45 UMP  (cytosol)
   Genes: unknown gene and G349_RS0109325 and unknown genes

7. phospho-N-acetylmuramoyl-pentapeptide-transferase (gamma-glutamate), EC 2.7.8.13
   UDP-N-acetylmuramoyl-L-alanyl-gamma-D-glutamyl-L-lysyl-D-alanyl-D-alanine + Undecaprenyl phosphate => Undecaprenyl-diphospho-N-acetylmuramoyl-L-alanyl-gamma-D-glutamyl-L-lysyl-D-alanyl-D-alanine + UMP  (cytosol)
   Genes: G349_RS0109475

8. UDP-N-acetylglucosamine-N-acetylmuramyl-(pentapeptide)pyrophosphoryl-undecaprenol N-acetylglucosamine transferase, EC 2.4.1.227
   Undecaprenyl-diphospho-N-acetylmuramoyl-L-alanyl-gamma-D-glutamyl-L-lysyl-D-alanyl-D-alanine + UDP-N-acetyl-alpha-D-glucosamine(2-) => H+ + Undecaprenyl-diphospho-N-acetylmuramoyl-(N-acetylglucosamine)-L-alanyl-gamma-D-glutamyl-L-lysyl-D-alanyl-D-alanine + UDP  (cytosol)
   Genes: G349_RS0108805

9. glutamine synthetase (uaaGgla), EC 6.3.1.2
   ATP + Ammonium + Undecaprenyl-diphospho-N-acetylmuramoyl-(N-acetylglucosamine)-L-alanyl-gamma-D-glutamyl-L-lysyl-D-alanyl-D-alanine => ADP + H+ + phosphate + Undecaprenyl-diphospho-N-acetylmuramoyl-(N-acetylglucosamine)-L-alanyl-D-isoglutaminyl-L-lysyl-D-alanyl-D-alanine  (cytosol)
   Genes: G349_RS0104995

10. phospho-N-acetylmuramoyl-pentapeptide-transferase (meso-2,6-diaminopimelate), EC 2.7.8.13
   Undecaprenyl phosphate + UDP-N-acetylmuramoyl-L-alanyl-D-glutamyl-meso-2,6-diaminopimeloyl-D-alanyl-D-alanine => Undecaprenyl-diphospho-N-acetylmuramoyl-L-alanyl-D-glutamyl-meso-2,6-diaminopimeloyl-D-alanyl-D-alanine + UMP  (cytosol)
   Genes: G349_RS0109475

11. UDP-N-acetylglucosamine-N-acetylmuramyl-(pentapeptide)pyrophosphoryl-undecaprenol N-acetylglucosamine transferase, EC 2.4.1.227
   UDP-N-acetyl-alpha-D-glucosamine(2-) + Undecaprenyl-diphospho-N-acetylmuramoyl-L-alanyl-D-glutamyl-meso-2,6-diaminopimeloyl-D-alanyl-D-alanine => H+ + Undecaprenyl-diphospho-N-acetylmuramoyl-(N-acetylglucosamine)-L-ala-D-glu-meso-2,6-diaminopimeloyl-D-ala-D-ala + UDP  (cytosol)
   Genes: G349_RS0108805

12. glutamine synthetase (uaagmda), EC 6.3.1.2
   ATP + Ammonium + Undecaprenyl-diphospho-N-acetylmuramoyl-(N-acetylglucosamine)-L-ala-D-glu-meso-2,6-diaminopimeloyl-D-ala-D-ala => ADP + H+ + phosphate + Undecaprenyl-diphospho-N-acetylmuramoyl-(N-acetylglucosamine)-L-alanyl-D-glutaminyl-meso-2,6-diaminopimeloyl-D-alanyl-D-alanine  (cytosol)
   Genes: G349_RS0104995

13. Peptidoglycan subunit synthesis
   Peptidoglycan polymer (n-1 subunits) + H+ + Undecaprenyl-diphospho-N-acetylmuramoyl-(N-acetylglucosamine)-L-ala-D-glu-meso-2,6-diaminopimeloyl-D-ala-D-ala => Peptidoglycan polymer (n subunits) + CO2 + Undecaprenyl diphosphate  (cytosol)
   Genes: G349_RS0108625 or G349_RS0112005

14. undecaprenyl-diphosphatase, EC 3.6.1.27
   H2O + Undecaprenyl diphosphate => H+ + phosphate + Undecaprenyl phosphate  (cytosol)
   Genes: G349_RS0112100 or G349_RS0103965

15. Teichoic acid glucose substituted export
   Peptidoglycan polymer (n-1 subunits) + Prenol-45n teichoic acid-glucose substituted <=> glycerol teichoic acid (n=45), linked, glucose substituted + Undecaprenyl phosphate  (cytosol)
   Genes: (G349_RS0103715 or G349_RS0110605) and (G349_RS0110610 or G349_RS0103720)

16. Teichoic acid unsubstituted export
   Peptidoglycan polymer (n-1 subunits) + Prenol-45n teichoic acid <=> glycerol teichoic acid (n=45), linked, unsubstituted + Undecaprenyl phosphate  (cytosol)
   Genes: (G349_RS0103720 or G349_RS0110610) and (G349_RS0110605 or G349_RS0103715)

17. Polyglycerol-phosphate alpha-glucosyltransferase
   Prenol-45n teichoic acid + 45 UDPglucose <=> 45 H+ + Prenol-45n teichoic acid-glucose substituted + 45 UDP  (cytosol)
   Genes: G349_RS0101250 or G349_RS15530 or G349_RS0101255

18. glucosamine-1-phosphate N-acetyltransferase, EC 2.3.1.157
   Acetyl-CoA + D-Glucosamine 1-phosphate => N-Acetyl-D-glucosamine 1-phosphate + CoA + H+  (cytosol)
   Genes: 1278072.4.2688_5_4.peg

19. glutamine synthetase (uaaAgld), EC 6.3.1.2
   ATP + Ammonium + Undecaprenyl-diphospho-N-acetylmuramoyl-(N-acetylglucosamine)-L-alanyl-D-glutamyl-L-lysyl-D-alanyl-D-alanine => ADP + H+ + phosphate + Undecaprenyl-diphospho-N-acetylmuramoyl-(N-acetylglucosamine)-L-alanyl-D-glutaminyl-L-lysyl-D-alanyl-D-alanine  (cytosol)
   Genes: G349_RS0104995

20. Hexadecanoyl(palmitoyl)-glycerol-3-phosphate O-acyltransferase
   Glycerol 3-phosphate + fa6coa,Iso-C16:0 CoA Isohexadecanoyl-CoA <=> 1-hexadecanoyl-sn-glycerol 3-phosphate + CoA  (cytosol)
   Genes: G349_RS0109710 and G349_RS0105295

21. isoheptadecanoyl-UDP-glucosyltransferase (monoglucosyl)
   1,2-Diisoheptadecanoyl-sn-glycerol + UDPglucose <=> H+ + Monoglucosyl-1,2 diisoheptadecanoylglycerol + UDP  (cytosol)
   Genes: G349_RS0107405

22. isoheptadecanoyl-UDP-glucosyltransferase (diglucosyl)
   Monoglucosyl-1,2 diisoheptadecanoylglycerol + UDPglucose <=> Diglucosyl-1,2 diisoheptadecanoylglycerol + H+ + UDP  (cytosol)
   Genes: G349_RS0107405

23. isopentadecanoyl-UDP-glucosyltransferase (monoglucosyl)
   1,2-Diisopentadecanoyl-sn-glycerol + UDPglucose <=> H+ + Monoglucosyl-1,2 diisopentadecanoylglycerol + UDP  (cytosol)
   Genes: G349_RS0107405

24. isopentadecanoyl-UDP-glucosyltransferase (diglucosyl)
   Monoglucosyl-1,2 diisopentadecanoylglycerol + UDPglucose <=> Diglucosyl-1,2 diisopentadecanoylglycerol + H+ + UDP  (cytosol)
   Genes: G349_RS0107405

25. isotetradecanoyl-UDP-glucosyltransferase (monoglucosyl)
   1,2-Diisotetradecanoyl-sn-glycerol + UDPglucose <=> H+ + Monoglucosyl-1,2 diisotetradecanoylglycerol + UDP  (cytosol)
   Genes: G349_RS0107405

26. isotetradecanoyl-UDP-glucosyltransferase (diglucosyl)
   Monoglucosyl-1,2 diisotetradecanoylglycerol + UDPglucose <=> Diglucosyl-1,2 diisotetradecanoylglycerol + H+ + UDP  (cytosol)
   Genes: G349_RS0107405

27. isohexadecanoyl-UDP-glucosyltransferase (monoglucosyl)
   1,2-Diisohexadecanoyl-sn-glycerol + UDPglucose <=> H+ + Monoglucosyl-1,2 diisohexadecanoylglycerol + UDP  (cytosol)
   Genes: G349_RS0107405

28. isohexadecanoyl-UDP-glucosyltransferase (diglucosyl)
   Monoglucosyl-1,2 diisohexadecanoylglycerol + UDPglucose <=> Diglucosyl-1,2 diisohexadecanoylglycerol + H+ + UDP  (cytosol)
   Genes: G349_RS0107405

29. Myristoyl-UDP-glucosyltransferase monoglucosyl
   1,2-Diacyl-sn-glycerol (ditetradecanoyl, n-C14:0) + UDPglucose <=> H+ + Monoglucosyl-1,2 dimyristoylglycerol + UDP  (cytosol)
   Genes: G349_RS0107405

30. Myristoyl-UDP-glucosyltransferase diglucosyl
   Monoglucosyl-1,2 dimyristoylglycerol + UDPglucose <=> Diglucosyl-1,2 dimyristoylglycerol + H+ + UDP  (cytosol)
   Genes: G349_RS0107405

31. phosphoglucosamine mutase, EC 5.4.2.10
   D-Glucosamine 1-phosphate <=> D-Glucosamine 6-phosphate  (cytosol)
   Genes: 1278072.4.404_3.peg or 1278072.4.437_3.peg

32. Palmitoyl-UDP-glucosyltransferase monoglucosyl
   1,2-Diacyl-sn-glycerol (dihexadecanoyl, n-C16:0) + UDPglucose <=> H+ + Monoglucosyl-1,2 dipalmitoylglycerol + UDP  (cytosol)
   Genes: G349_RS0107405

33. Palmitoyl-UDP-glucosyltransferase diglucosyl
   Monoglucosyl-1,2 dipalmitoylglycerol + UDPglucose <=> Diglucosyl-1,2 dipalmitoylglycerol + H+ + UDP  (cytosol)
   Genes: G349_RS0107405

34. Stearoyl-glycerol-3-phosphate O-acyltransferase
   Glycerol 3-phosphate + Stearoyl-CoA (n-C18:0CoA) => 1-octadecanoyl-sn-glycerol 3-phosphate + CoA  (cytosol)
   Genes: G349_RS0105295 and G349_RS0109710

35. Stearoyl-UDP-glucosyltransferase monoglucosyl
   1,2-Diacyl-sn-glycerol (dioctadecanoyl, n-C18:0) + UDPglucose => H+ + Monoglucosyl-1,2 distearoylglycerol + UDP  (cytosol)
   Genes: G349_RS0107405

36. Stearoyl-UDP-glucosyltransferase diglucosyl
   Monoglucosyl-1,2 distearoylglycerol + UDPglucose => Diglucosyl-1,2 distearoylglycerol + H+ + UDP  (cytosol)
   Genes: G349_RS0107405

37. Tetradecanoyl-CoA(myristoyl)-glycerol-3-phosphate O-acyltransferase
   Glycerol 3-phosphate + Tetradecanoyl-CoA (n-C14:0CoA) <=> 1-tetradecanoyl-sn-glycerol 3-phosphate + CoA  (cytosol)
   Genes: G349_RS0109710 and G349_RS0105295

38. Myristoyl-lipoteichoic acid synthesis n=24 linked glucose substituted
   Myristoyllipoteichoic acid (n=24), linked, unsubstituted + 24 UDPglucose <=> 24 H+ + Myristoyllipoteichoic acid (n=24), linked, glucose substituted + 24 UDP  (cytosol)
   Genes: G349_RS0101255 or G349_RS15530 or G349_RS0101250

39. Palmitoyl-lipoteichoic acid synthesis n=24 linked glucose substituted
   Palmitoyllipoteichoic acid (n=24), linked, unsubstituted + 24 UDPglucose <=> 24 H+ + Palmitoyllipoteichoic acid (n=24), linked, glucose substituted + 24 UDP  (cytosol)
   Genes: G349_RS0101250 or G349_RS15530 or G349_RS0101255

40. Stearoyl-lipoteichoic acsd synthesis n=24 linked glucose substituted
   Stearoyllipoteichoic acid (n=24), linked, unsubstituted + 24 UDPglucose <=> 24 H+ + Stearoyllipoteichoic acid (n=24), linked, glucose substituted + 24 UDP  (cytosol)
   Genes: G349_RS0101255 or G349_RS15530 or G349_RS0101250

41. Anteisopentadecanoyl-lipoteichoic acid synthesis n=24 linked glucose substituted
   Anteisopentadecanoyllipoteichoic acid (n=24), linked, unsubstituted + 24 UDPglucose <=> Anteisopentadecanoyllipoteichoic acid (n=24), linked, glucose substituted + 24 H+ + 24 UDP  (cytosol)
   Genes: G349_RS0101255 or G349_RS15530 or G349_RS0101250

42. Anteisoheptadecanoyl-lipoteichoic acid synthesis n=24 linked glucose substituted
   Anteisoheptadecanoyllipoteichoic acid (n=24), linked, unsubstituted + 24 UDPglucose <=> Anteisoheptadecanoyllipoteichoic acid (n=24), linked, glucose substituted + 24 H+ + 24 UDP  (cytosol)
   Genes: G349_RS0101255 or G349_RS15530 or G349_RS0101250

43. Isotetradecanoyl-lipoteichoic acid synthesis n=24 linked glucose substituted
   Isotetradecanoyllipoteichoic acid (n=24), linked, unsubstituted + 24 UDPglucose <=> 24 H+ + Isotetradecanoyllipoteichoic acid (n=24), linked, glucose substituted + 24 UDP  (cytosol)
   Genes: G349_RS0101255 or G349_RS15530 or G349_RS0101250

44. Isopentadecanoyl-lipoteichoic acid synthesis n=24 linked glucose substituted
   Isopentadecanoyllipoteichoic acid (n=24), linked, unsubstituted + 24 UDPglucose <=> 24 H+ + Isopentadecanoyllipoteichoic acid (n=24), linked, glucose substituted + 24 UDP  (cytosol)
   Genes: G349_RS0101250 or G349_RS15530 or G349_RS0101255

45. Isohexadecanoyl-lipoteichoic acid synthesis n=24 linked glucose substituted
   Isohexadecanoyllipoteichoic acid (n=24), linked, unsubstituted + 24 UDPglucose <=> 24 H+ + Isohexadecanoyllipoteichoic acid (n=24), linked, glucose substituted + 24 UDP  (cytosol)
   Genes: G349_RS15530 or G349_RS0101255 or G349_RS0101250

46. Isoheptadecanoyl-lipoteichoic acid synthesis n=24 linked glucose substituted
   Isoheptadecanoyllipoteichoic acid (n=24), linked, unsubstituted + 24 UDPglucose <=> 24 H+ + Isoheptadecanoyllipoteichoic acid (n=24), linked, glucose substituted + 24 UDP  (cytosol)
   Genes: G349_RS15530 or G349_RS0101255 or G349_RS0101250

47. Myristoyl-lipoteichoic acid synthesis n=24 unlinked D-alanine substituted
   24 D-alanine + 24 ATP + Myristoyllipoteichoic acid (n=24), linked, unsubstituted => 24 AMP + 24 H2O + Myristoyllipoteichoic acid (n=24), linked, D-alanine substituted + 24 Diphosphate  (cytosol)
   Genes: G349_RS0107805

48. Palmitoyl-lipoteichoic acid synthesis n=24 unlinked D-alanine substituted
   24 D-alanine + 24 ATP + Palmitoyllipoteichoic acid (n=24), linked, unsubstituted => 24 AMP + 24 H2O + Palmitoyllipoteichoic acid (n=24), linked, D-alanine substituted + 24 Diphosphate  (cytosol)
   Genes: G349_RS0107805

49. Stearoyl-lipoteichoic acid synthesis n=24 unlinked D-alanine substituted
   24 D-alanine + 24 ATP + Stearoyllipoteichoic acid (n=24), linked, unsubstituted => 24 AMP + 24 H2O + 24 Diphosphate + Stearoyllipoteichoic acid (n=24), linked, D-alanine substituted  (cytosol)
   Genes: G349_RS0107805

50. Anteisopentadecanoyl-lipoteichoic acid synthesis n=24 unlinked D-alanine substituted
   Anteisopentadecanoyllipoteichoic acid (n=24), linked, unsubstituted + 24 D-alanine + 24 ATP => Anteisopentadecanoyllipoteichoic acid (n=24), linked, D-alanine substituted + 24 AMP + 24 H2O + 24 Diphosphate  (cytosol)
   Genes: G349_RS0107805

51. Anteisoheptadecanoyl-lipoteichoic acid synthesis n=24 unlinked D-alanine substituted
   Anteisoheptadecanoyllipoteichoic acid (n=24), linked, unsubstituted + 24 D-alanine + 24 ATP => Anteisoheptadecanoyllipoteichoic acid (n=24), linked, D-alanine substituted + 24 AMP + 24 H2O + 24 Diphosphate  (cytosol)
   Genes: G349_RS0107805

52. Isotetradecanoyl-lipoteichoic acid synthesis n=24 unlinked D-alanine substituted
   24 D-alanine + 24 ATP + Isotetradecanoyllipoteichoic acid (n=24), linked, unsubstituted => 24 AMP + 24 H2O + Isotetradecanoyllipoteichoic acid (n=24), linked, D-alanine substituted + 24 Diphosphate  (cytosol)
   Genes: G349_RS0107805

53. Isopentadecanoyl-lipoteichoic acid synthesis n=24 unlinked D-alanine substituted
   24 D-alanine + 24 ATP + Isopentadecanoyllipoteichoic acid (n=24), linked, unsubstituted => 24 AMP + 24 H2O + Isopentadecanoyllipoteichoic acid (n=24), linked, D-alanine substituted + 24 Diphosphate  (cytosol)
   Genes: G349_RS0107805

54. Isohexadecanoyl-lipoteichoic acid synthesis n=24 unlinked D-alanine substituted
   24 D-alanine + 24 ATP + Isohexadecanoyllipoteichoic acid (n=24), linked, unsubstituted => 24 AMP + 24 H2O + Isohexadecanoyllipoteichoic acid (n=24), linked, D-alanine substituted + 24 Diphosphate  (cytosol)
   Genes: G349_RS0107805

55. Isoheptadecanoyl-lipoteichoic acid synthesis n=24 unlinked D-alanine substituted
   24 D-alanine + 24 ATP + Isoheptadecanoyllipoteichoic acid (n=24), linked, unsubstituted => 24 AMP + 24 H2O + Isoheptadecanoyllipoteichoic acid (n=24), linked, D-alanine substituted + 24 Diphosphate  (cytosol)
   Genes: G349_RS0107805

56. myristoyl-lipoteichoic acid synthesis (n=24), linked, N-acetylglucosamine substituted, EC 2.7.8.-
   Myristoyllipoteichoic acid (n=24), linked, unsubstituted + 24 UDP-N-acetyl-alpha-D-glucosamine(2-) <=> 24 H+ + Myristoyllipoteichoic acid (n=24), linked, N-acetyl-D-glucosamine + 24 UDP  (cytosol)
   Genes: G349_RS0104310

57. palmitoyl-lipoteichoic acid synthesis (n=24), linked, N-acetylglucosamine substituted, EC 2.7.8.-
   Palmitoyllipoteichoic acid (n=24), linked, unsubstituted + 24 UDP-N-acetyl-alpha-D-glucosamine(2-) <=> 24 H+ + Palmitoyllipoteichoic acid (n=24), linked, N-acetyl-D-glucosamine + 24 UDP  (cytosol)
   Genes: G349_RS0104310

58. stearoyl-lipoteichoic acid synthesis (n=24), linked, N-acetylglucosamine substituted, EC 2.7.8.-
   Stearoyllipoteichoic acid (n=24), linked, unsubstituted + 24 UDP-N-acetyl-alpha-D-glucosamine(2-) <=> 24 H+ + Stearoyllipoteichoic acid (n=24), linked, N-acetyl-D-glucosamine + 24 UDP  (cytosol)
   Genes: G349_RS0104310

59. anteisopentadecanoyl-lipoteichoic acid synthesis (n=24), linked, N-acetylglucosamine substituted, EC 2.7.8.-
   Anteisopentadecanoyllipoteichoic acid (n=24), linked, unsubstituted + 24 UDP-N-acetyl-alpha-D-glucosamine(2-) <=> Anteisopentadecanoyllipoteichoic acid (n=24), linked, N-acetyl-D-glucosamine + 24 H+ + 24 UDP  (cytosol)
   Genes: G349_RS0104310

60. anteisoheptadecanoyl-lipoteichoic acid synthesis (n=24), linked, N-acetylglucosamine substituted, EC 2.7.8.-
   Anteisoheptadecanoyllipoteichoic acid (n=24), linked, unsubstituted + 24 UDP-N-acetyl-alpha-D-glucosamine(2-) <=> Anteisoheptadecanoyllipoteichoic acid (n=24), linked, N-acetyl-D-glucosamine + 24 H+ + 24 UDP  (cytosol)
   Genes: G349_RS0104310

61. isotetradecanoyl-lipoteichoic acid synthesis (n=24), linked, N-acetylglucosamine substituted, EC 2.7.8.-
   Isotetradecanoyllipoteichoic acid (n=24), linked, unsubstituted + 24 UDP-N-acetyl-alpha-D-glucosamine(2-) <=> 24 H+ + Isotetradecanoyllipoteichoic acid (n=24), linked, N-acetyl-D-glucosamine + 24 UDP  (cytosol)
   Genes: G349_RS0104310

62. isopentadecanoyl-lipoteichoic acid synthesis (n=24), linked, N-acetylglucosamine substituted, EC 2.7.8.-
   Isopentadecanoyllipoteichoic acid (n=24), linked, unsubstituted + 24 UDP-N-acetyl-alpha-D-glucosamine(2-) <=> 24 H+ + Isopentadecanoyllipoteichoic acid (n=24), linked, N-acetyl-D-glucosamine + 24 UDP  (cytosol)
   Genes: G349_RS0104310

63. isohexadecanoyl-lipoteichoic acid synthesis (n=24), linked, N-acetylglucosamine substituted, EC 2.7.8.-
   Isohexadecanoyllipoteichoic acid (n=24), linked, unsubstituted + 24 UDP-N-acetyl-alpha-D-glucosamine(2-) <=> 24 H+ + Isohexadecanoyllipoteichoic acid (n=24), linked, N-acetyl-D-glucosamine + 24 UDP  (cytosol)
   Genes: G349_RS0104310

64. isoheptadecanoyl-lipoteichoic acid synthesis (n=24), linked, N-acetylglucosamine substituted, EC 2.7.8.-
   Isoheptadecanoyllipoteichoic acid (n=24), linked, unsubstituted + 24 UDP-N-acetyl-alpha-D-glucosamine(2-) <=> 24 H+ + Isoheptadecanoyllipoteichoic acid (n=24), linked, N-acetyl-D-glucosamine + 24 UDP  (cytosol)
   Genes: G349_RS0104310

65. UDP-N-acetylenolpyruvoylglucosamine reductase, EC 1.1.1.158
   H+ + NADPH + UDP-N-acetyl-3-O-(1-carboxyvinyl)-D-glucosamine => NADP+ + UDP-N-acetylmuramate  (cytosol)
   Genes: G349_RS0104265

66. UDP-N-acetylmuramoyl-L-alanine synthetase, EC 6.3.2.8
   L-alanine + ATP + UDP-N-acetylmuramate => ADP + H+ + phosphate + UDP-N-acetylmuramoyl-L-alanine  (cytosol)
   Genes: G349_RS0106420

67. UDP-N-acetylmuramoyl-L-alanyl-D-glutamate synthetase, EC 6.3.2.9
   ATP + D-Glutamate + UDP-N-acetylmuramoyl-L-alanine => ADP + H+ + phosphate + UDP-N-acetylmuramoyl-L-alanyl-D-glutamate  (cytosol)
   Genes: G349_RS0109480

68. UDP-N-acetylmuramoyl-L-alanyl-D-glutamyl-meso-2,6-diaminopimelate synthetase, EC 6.3.2.13
   meso-2,6-Diaminoheptanedioate + ATP + UDP-N-acetylmuramoyl-L-alanyl-D-glutamate => ADP + H+ + phosphate + UDP-N-acetylmuramoyl-L-alanyl-D-gamma-glutamyl-meso-2,6-diaminopimelate  (cytosol)

69. UDP-N-acetylmuramoyl-L-alanyl-D-glutamyl-meso-2,6-diaminopimeloyl-D-alanyl-D-alanine synthetase, EC 6.3.2.15
   D-Alanyl-D-alanine + ATP + UDP-N-acetylmuramoyl-L-alanyl-D-gamma-glutamyl-meso-2,6-diaminopimelate => ADP + H+ + phosphate + UDP-N-acetylmuramoyl-L-alanyl-D-glutamyl-meso-2,6-diaminopimeloyl-D-alanyl-D-alanine  (cytosol)

70. Undecaprenyl diphosphate synthase, EC 2.5.1.31
   Farnesyl diphosphate + 8 Isopentenyl diphosphate => 8 Diphosphate + Undecaprenyl diphosphate  (cytosol)
   Genes: G349_RS0104755

71. URFGTT, EC 2.1.1.-
   2-Octaprenyl-6-methoxy-1,4-benzoquinone + S-Adenosyl-L-methionine => 2-Octaprenyl-3-methyl-6-methoxy-1,4-benzoquinone + S-Adenosyl-L-homocysteine + H+  (cytosol)
   Genes: 1278072.4.1565_13.peg